Glycine, serine and threonine metabolism in Pelobacter propionicus DSM 2379
Subsystem of KBase model GCF_000015045.1, a genome-scale metabolic model of Pelobacter propionicus DSM 2379. It holds 15 reactions and 17 genes.
The model file names no subsystems; reactions are grouped by the subsystem or pathway that their identifiers have in BiGG, VMH, KEGG or MetaCyc, so a group may be only a fragment of its pathway.

1. ATP:L-aspartate 4-phosphotransferase, EC 2.7.2.4
   ATP + L-Aspartate ⇌ ADP + 4-Phospho-L-aspartate  (cytosol)
   Genes: PPRO_RS11225

2. L-Aspartate-4-semialdehyde:NADP+ oxidoreductase (phosphorylating), EC 1.2.1.11
   NADPH + H+ + 4-Phospho-L-aspartate → NADP + Phosphate + L-Aspartate4-semialdehyde  (cytosol)
   Genes: PPRO_RS00225

3. L-Homoserine:NAD+ oxidoreductase, EC 1.1.1.3
   NAD + L-Homoserine ⇌ NADH + H+ + L-Aspartate4-semialdehyde  (cytosol)
   Genes: PPRO_RS06410

4. L-Homoserine:NADP+ oxidoreductase, EC 1.1.1.3
   NADP + L-Homoserine ⇌ NADPH + H+ + L-Aspartate4-semialdehyde  (cytosol)
   Genes: PPRO_RS06410

5. ATP:(R)-glycerate 3-phosphotransferase, EC 2.7.1.31
   ATP + Glycerate ⇌ ADP + H+ + 3-Phosphoglycerate  (cytosol)
   Genes: PPRO_RS14455

6. 3-Phospho-D-glycerate:NAD+ 2-oxidoreductase, EC 1.1.1.95
   NAD + 3-Phosphoglycerate ⇌ NADH + H+ + 3-Phosphonooxypyruvate  (cytosol)
   Genes: PPRO_RS10760 and PPRO_RS03595 and PPRO_RS08475

7. 3-Phosphoserine:2-oxoglutarate aminotransferase, EC 2.6.1.52
   2-Oxoglutarate + phosphoserine ⇌ L-Glutamate + 3-Phosphonooxypyruvate  (cytosol)
   Genes: PPRO_RS03600

8. ATP:L-homoserine O-phosphotransferase, EC 2.7.1.39
   ATP + L-Homoserine → ADP + H+ + O-Phospho-L-homoserine  (cytosol)

9. O-phospho-L-homoserine phosphate-lyase (adding water;L-threonine-forming), EC 4.2.3.1, 4.2.99.2
   H2O + O-Phospho-L-homoserine → Phosphate + L-Threonine  (cytosol)
   Genes: PPRO_RS11850

10. O-phospho-L-serine phosphohydrolase, EC 3.1.3.3
   H2O + phosphoserine → Phosphate + L-Serine  (cytosol)

11. 5,10-Methylenetetrahydrofolate:glycine hydroxymethyltransferase, EC 2.1.2.1
   H2O + Glycine + 5-10-Methylenetetrahydrofolate ⇌ L-Serine + Tetrahydrofolate  (cytosol)
   Genes: PPRO_RS08710

12. L-serine hydro-lyase [adding 1-C-(indol-3-yl)glycerol 3-phosphate; L-tryptophan and glyceraldehyde-3-phosphate-forming], EC 4.2.1.20
   L-Serine + Indoleglycerol phosphate → H2O + L-Tryptophan + Glyceraldehyde3-phosphate  (cytosol)
   Genes: PPRO_RS05700 and PPRO_RS06395

13. S-aminomethyldihydrolipoylprotein:(6S)-tetrahydrofolate aminomethyltransferase (ammonia-forming), EC 2.1.2.10
   Tetrahydrofolate + S-Aminomethyldihydrolipoylprotein → NH3 + 5-10-Methylenetetrahydrofolate + Dihydrolipolprotein  (cytosol)
   Genes: PPRO_RS07900 and PPRO_RS10030 and PPRO_RS07925

14. dihydrolipoylprotein:NAD+ oxidoreductase, EC 1.8.1.4
   NAD + Dihydrolipolprotein ⇌ NADH + H+ + Lipoylprotein  (cytosol)
   Genes: (PPRO_RS10030 and PPRO_RS07925) or (PPRO_RS07930 and PPRO_RS10030 and PPRO_RS07935 and PPRO_RS07925)

15. glycine:lipoylprotein oxidoreductase (decarboxylating and acceptor-aminomethylating), EC 1.4.4.2
   Glycine + H+ + Lipoylprotein → CO2 + S-Aminomethyldihydrolipoylprotein  (cytosol)
   Genes: PPRO_RS07935 or PPRO_RS07930

Genes: PPRO_RS10030, PPRO_RS07925, PPRO_RS07930, PPRO_RS07935, PPRO_RS11225, PPRO_RS14455, PPRO_RS08710, PPRO_RS06410, PPRO_RS00225, PPRO_RS11850, PPRO_RS10760, PPRO_RS03595, PPRO_RS08475, PPRO_RS07900, PPRO_RS05700, PPRO_RS06395, PPRO_RS03600